Reactions with no subsystem in Streptococcus mutans A19
Subsystem of AGORA2 Streptococcus mutans A19, a genome-scale metabolic model of Streptococcus mutans A19, version 2.01. It holds 12 reactions and 15 genes.

reaction | equation | compartment | EC | gene rule | PMID
ATP synthase (four protons for one ATP) | ADP [cytosol] + 4 H+ [extracellular space] + phosphate [cytosol] => ATP [cytosol] + H2O [cytosol] + 3 H+ [cytosol] | several | 3.6.3.14 | unknown gene and SMU58_RS08940 and (I6L88_RS02085 [WP_002262939.1] or SMU58_RS08955) and SMU58_RS08935 and unknown genes and SMU58_RS08950 and SMU58_RS08945 | -
cytochrome oxidase bd (ubiquinol-8: 2 protons) | 2 H+ [cytosol] + 0.5 O2 [cytosol] + Ubiquinol-8 [cytosol] => H2O [cytosol] + 2 H+ [extracellular space] + Ubiquinone-8 [cytosol] | several | 1.10.3.14 | unknown genes and (SMU58_RS03650 or SMU58_RS08420) and unknown gene and SMU58_RS08425 and unknown gene | -
Fe2 NAD oxidoreductase | 2 Fe2+ + H+ + NAD+ <=> 2 Fe3+ + NADH | cytosol | - | SMU58_RS03370 | -
bio1 | 0.0079397 10-Formyltetrahydrofolate + 0.0079397 2-Demethylmenaquinone 8 + 0.0079397 5-Methyltetrahydrofolate + 0.0079397 acyl carrier protein + 0.0018061 Peptidoglycan polymer (n subunits) + 0.0079397 Adenosylcobalamin + 0.0018061 Anteisoheptadecanoyllipoteichoic acid (n=24), linked, unsubstituted + 0.0018061 Anteisoheptadecanoyllipoteichoic acid (n=24), linked, N-acetyl-D-glucosamine + 0.0018061 Anteisoheptadecanoyllipoteichoic acid (n=24), linked, D-alanine substituted + 0.0018061 Anteisoheptadecanoyllipoteichoic acid (n=24), linked, glucose substituted + 0.26756 L-alanine + 0.0079397 S-Adenosyl-L-methionine + 0.1934 L-arginine + 0.14833 L-asparagine + 0.14833 L-aspartate + 41.2914 ATP + 0.0079397 calcium(2+) + 0.0079397 Chloride + 0.0085871 cardiolipin (tetraoctadecanoyl, n-C18:0) + 0.0085871 cardiolipin (14-methyl-hexadecanoyl, anteiso-C17) + 0.0085871 cardiolipin (15-methyl-hexadecanoyl, iso-C17) + 0.0079397 CoA + 0.0079397 Co2+ + 0.026124 CTP + 0.0079397 Cu2+ + 0.056954 L-cysteine + 0.017013 dATP + 0.0098639 dCTP + 0.0098639 dGTP + DNA replication + 0.017013 dTTP + 0.0079397 FAD + 0.0079397 Fe2+ + 0.0079397 Fe3+ + 0.261 L-glutamine + 0.261 L-glutamate + 0.40933 Glycine + 0.0018061 glycerol teichoic acid (n=45), linked, unsubstituted + 0.0018061 glycerol teichoic acid (n=45), linked, D-ala substituted + 0.0018061 glycerol teichoic acid (n=45), linked, glucose substituted + 0.0079397 Reduced glutathione + 0.042403 GTP + 41.257 H+ + 0.081948 L-histidine + 0.0018061 Isoheptadecanoyllipoteichoic acid (n=24), linked, unsubstituted + 0.0018061 Isoheptadecanoyllipoteichoic acid (n=24), linked, N-acetyl-D-glucosamine + 0.0018061 Isoheptadecanoyllipoteichoic acid (n=24), linked, D-alanine substituted + 0.0018061 Isoheptadecanoyllipoteichoic acid (n=24), linked, glucose substituted + 0.27043 L-isoleucine + 0.0079397 potassium + 0.34746 L-leucine + 0.3237 L-lysine + 0.1135 L-methionine + 0.0079397 magnesium + 0.0079397 Mn2+ + 0.0079397 Menaquinone 8 + 0.0079397 NAD+ + 0.0079397 NADP+ + 0.0085871 phosphatidylethanolamine (dioctadecanoyl, n-C18:0) + 0.0085871 Phosphatidylethanolamine (14-methyl-hexadecanoyl, anteiso-C17) + 0.0085871 Phosphatidylethanolamine (15-methyl-hexadecanoyl, iso-C17) + 0.0085871 Phosphatidylglycerol (dioctadecanoyl, n-C18:0) + 0.0085871 Phosphatidylglycerol (14-methyl-hexadecanoyl, anteiso-C17) + 0.0085871 Phosphatidylglycerol (15-methyl-hexadecanoyl, iso-C17) + 0.17619 L-phenylalanine + 0.0079397 Protoheme + 0.16103 L-proline + Protein biosynthesis + 0.0079397 Putrescine + 0.0079397 Pyridoxal 5-phosphate + 0.0079397 Ubiquinone-8 + 0.0079397 Riboflavin + RNA transcription + 0.21675 L-serine + 0.0079397 Siroheme + 0.0079397 sulfate + 0.0079397 Spermidine + 0.0018061 Stearoyllipoteichoic acid (n=24), linked, unsubstituted + 0.0018061 Stearoyllipoteichoic acid (n=24), linked, N-acetyl-D-glucosamine + 0.0018061 Stearoyllipoteichoic acid (n=24), linked, D-alanine substituted + 0.0018061 Stearoyllipoteichoic acid (n=24), linked, glucose substituted + 0.0018061 minor teichoic acid (acetylgalactosamine glucose phosphate, n=30) + 0.0079397 5,6,7,8-Tetrahydrofolate + 0.0079397 Thiamine diphosphate + 0.18684 L-threonine + 0.054496 L-tryptophan + 0.11104 L-tyrosine + 0.0018061 Undecaprenyl diphosphate + 0.028225 UTP + 0.30772 L-valine + 0.0079397 Zinc => 0.0072242 Peptidoglycan polymer (n-1 subunits) + 41.257 ADP + 0.0079397 apoprotein + Produced biomass + 0.0079397 Cobinamide + 0.0079397 5,6-Dimethylbenzimidazole + 45.354 H2O + 41.2491 phosphate + 0.1849 Diphosphate | cytosol | - | - | -
flavin reductase (NAD) | H+ + NADH + Riboflavin => NAD+ + Reduced riboflavin | cytosol | 1.5.1.36, 1.5.1.41 | SMU58_RS02750 | -
ferredoxin oxidoreductase | Reduced ferredoxin + NADP+ <=> Oxidized ferredoxin + H+ + NADPH | cytosol | 1.18.1.2 | WP_002271153.1 | -
NADH dehydrogenase (menaquinone-8 & 0 protons) | H+ + Menaquinone 8 + NADH => Menaquinol 8 + NAD+ | cytosol | 1.6.5.3 | WP_011074505.1 or WP_002269630.1 | -
NADH dehydrogenase (ubiquinone-8 ) | H+ + NADH + Ubiquinone-8 => NAD+ + Ubiquinol-8 | cytosol | 1.6.5.3 | WP_011074505.1 or WP_002269630.1 | -
NADH dehydrogenase (ubiquinone-8 & 3.5 protons) | 4.5 H+ [cytosol] + NADH [cytosol] + Ubiquinone-8 [cytosol] => 3.5 H+ [extracellular space] + NAD+ [cytosol] + Ubiquinol-8 [cytosol] | several | 1.6.5.3 | nox [WP_002268044.1] | -
NADH dehydrogenase (menaquinone-8 & 2 protons) | 3 H+ [cytosol] + Menaquinone 8 [cytosol] + NADH [cytosol] => 2 H+ [extracellular space] + Menaquinol 8 [cytosol] + NAD+ [cytosol] | several | 1.6.5.3 | nox [WP_002268044.1] | -
NADH dehydrogenase (demethylmenaquinone-8 & 2.8 protons) | 2-Demethylmenaquinone 8 [cytosol] + 3.8 H+ [cytosol] + NADH [cytosol] => 2-Demethylmenaquinol 8 [cytosol] + 2.8 H+ [extracellular space] + NAD+ [cytosol] | several | 1.6.5.3 | nox [WP_002268044.1] | -
NADH dehydrogenase (demethylmenaquinone-8 & 0 protons) | 2-Demethylmenaquinone 8 + H+ + NADH => 2-Demethylmenaquinol 8 + NAD+ | cytosol | 1.6.5.3 | WP_011074505.1 or WP_002269630.1 | -